iSR432 (desmondlun/MOST): Nucleotide Metabolism
Organism: an organism or community that the file does not name
8 reactions.

reaction | equation | compartment | EC | gene rule | PMID
nucleoside-triphosphatase(UTP) | H2O + UTP C9H11N2O15P3 -> H+ + Phosphate + UDP C9H11N2O12P2 | cytosol | 3.6.1.15 | - | -
uridylatekinase(UMP) | ATP C10H12N5O13P3 + UMP C9H11N2O9P <-> ADP C10H12N5O10P2 + UDP C9H11N2O12P2 | cytosol | 2.7.4.22 | - | -
nucleoside-triphosphatase(CTP) | CTP C9H12N3O14P3 + H2O -> CDP C9H12N3O11P2 + H+ + Phosphate | cytosol | 3.6.1.15 | - | -
nucleoside-triphosphatase(dCTP) | DCTP C9H12N3O13P3 + H2O -> DCDP C9H12N3O10P2 + H+ + Phosphate | cytosol | 3.6.1.15 | - | -
nucleoside-triphosphatase(ATP) | ATP C10H12N5O13P3 + H2O -> ADP C10H12N5O10P2 + H+ + Phosphate | cytosol | 3.6.1.15 | - | -
nucleoside-triphosphatase(dATP) | DATP C10H12N5O12P3 + H2O -> DADP C10H12N5O9P2 + H+ + Phosphate | cytosol | 3.6.1.15 | - | -
nucleoside-triphosphatase(dTTP) | DTTP C10H13N2O14P3 + H2O -> DTDP C10H13N2O11P2 + H+ + Phosphate | cytosol | 3.6.1.15 | - | -
nucleoside-triphosphatase(dUTP) | DUTP C9H11N2O14P3 + H2O -> DUDP C9H11N2O11P2 + H+ + Phosphate | cytosol | 3.6.1.15 | - | -